Purine metabolism in Pseudomonas aeruginosa
Subsystem of Pseudomonas_aeruginosa_T38079_SEED_model (liaochen1988/Source_code_for_Pseudomonas_Metabolomics_Paper), a genome-scale metabolic model of Pseudomonas aeruginosa. It holds 55 reactions and 59 genes.
The model file names no subsystems; reactions are grouped by the subsystem or pathway that their identifiers have in BiGG, VMH, KEGG or MetaCyc, so a group may be only a fragment of its pathway.

- H2O + Guanosine 3',5'-bis(diphosphate) → PPi + GDP in the cytosol_0. guanosine 3 5 bisdiphosphate 3 diphosphohydrolase (EC 3.1.7.2), encoded by fig|287.6628.peg.6198.
- ATP + AMP + H+ ⇌ 2 ADP in the cytosol_0. ATP:AMP phosphotransferase (EC 2.7.4.3), encoded by fig|287.6628.peg.1330.
- H2O + AMP ⇌ ribose-5-phosphate + Adenine in the cytosol_0. AMP phosphoribohydrolase (EC 3.2.2.4), encoded by fig|287.6628.peg.1019.
- H2O + Adenosine ⇌ D-Ribose + Adenine in the cytosol_0. Adenosine ribohydrolase (EC 3.2.2.1, 3.2.2.7, 3.2.2.8), encoded by fig|287.6628.peg.161 or fig|287.6628.peg.472.
- H2O + Xanthosine ⇌ D-Ribose + XAN in the cytosol_0. Xanthosine ribohydrolase (EC 3.2.2.1, 3.2.2.8), encoded by fig|287.6628.peg.161.
- H2O + Inosine ⇌ D-Ribose + HYXN in the cytosol_0. Inosine ribohydrolase (EC 3.2.2.1, 3.2.2.2, 3.2.2.8), encoded by fig|287.6628.peg.161.
- H2O + Guanosine ⇌ D-Ribose + Guanine in the cytosol_0. Guanosine ribohydrolase (EC 3.2.2.1, 3.2.2.8), encoded by fig|287.6628.peg.161.
- PRPP + Guanine → PPi + H+ + GMP in the cytosol_0. GMP diphosphate 5 phospho alpha D ribosyltransferase (EC 2.4.2.22, 2.4.2.7, 2.4.2.8), encoded by fig|287.6628.peg.5408.
- H2O + cGMP ⇌ H+ + GMP in the cytosol_0. Guanosine 3',5'-cyclic phosphate 5'-nucleotidohydrolase (EC 3.1.4.17, 3.1.4.35), encoded by fig|287.6628.peg.5777.
- ATP + H+ + GMP ⇌ ADP + GDP in the cytosol_0. ATP GMP phosphotransferase (EC 2.7.4.8), encoded by fig|287.6628.peg.6196 or fig|287.6628.peg.6196.
- H2O + H+ + Guanine → NH3 + XAN in the cytosol_0. Guanine aminohydrolase (EC 3.5.4.3), encoded by (fig|287.6628.peg.3872 or fig|287.6628.peg.152 or fig|287.6628.peg.160 or fig|287.6628.peg.2718) or fig|287.6628.peg.166.
- H2O + NAD + HYXN ⇌ NADH + H+ + XAN in the cytosol_0. hypoxanthine NAD oxidoreductase (EC 1.17.1.4), encoded by fig|287.6628.peg.3429 or fig|287.6628.peg.3870 or fig|287.6628.peg.3869 or fig|287.6628.peg.3869.
- H2O + NAD + XAN → NADH + H+ + Urate in the cytosol_0. xanthine:NAD+ oxidoreductase (EC 1.1.1.204, 1.17.1.4), encoded by fig|287.6628.peg.3429 or (fig|287.6628.peg.3869 and fig|287.6628.peg.3870 and fig|287.6628.peg.3869).
- PRPP + XAN → PPi + H+ + XMP in the cytosol_0. XMP:pyrophosphate phosphoribosyltransferase (EC 2.4.2.22, 2.4.2.8), encoded by fig|287.6628.peg.5408 or fig|287.6628.peg.6156.
- H2O + NAD + IMP ⇌ NADH + H+ + XMP in the cytosol_0. IMP:NAD+ oxidoreductase (EC 1.1.1.205), encoded by fig|287.6628.peg.1234.
- PRPP + HYXN → PPi + H+ + IMP in the cytosol_0. IMP diphosphate phospho D ribosyltransferase (EC 2.4.2.8), encoded by fig|287.6628.peg.5408.
- GTP + L-Aspartate + IMP → Phosphate + GDP + 2 H+ + Adenylosuccinate in the cytosol_0. IMP:L-aspartate ligase (GDP-forming) (EC 6.3.4.4), encoded by fig|287.6628.peg.5744.
- Adenylosuccinate ⇌ AMP + Fumarate in the cytosol_0. N6 1 2 dicarboxyethylAMP AMP lyase fumarate forming (EC 4.3.2.2), encoded by fig|287.6628.peg.2433 or fig|287.6628.peg.2433.
- SAICAR ⇌ H+ + Fumarate + AICAR in the cytosol_0. 1 5 Phosphoribosyl 5 amino 4 N succinocarboxamide imidazole AMP lyase (EC 4.3.2.2), encoded by fig|287.6628.peg.2433 or fig|287.6628.peg.2433.
- 10-Formyltetrahydrofolate + AICAR ⇌ Tetrahydrofolate + FAICAR in the cytosol_0. 10 Formyltetrahydrofolate 5 phosphoribosyl 5 amino 4 imidazolecarboxamide formyltransferase (EC 2.1.2.3), encoded by fig|287.6628.peg.5658 and fig|287.6628.peg.5658.
- 10-Formyltetrahydrofolate + GAR ⇌ H+ + Tetrahydrofolate + N-Formyl-GAR in the cytosol_0. 10 Formyltetrahydrofolate 5 phosphoribosylglycinamide formyltransferase (EC 2.1.2.2), encoded by fig|287.6628.peg.4475 or fig|287.6628.peg.4475.
- H2O + ATP + L-Glutamine + N-Formyl-GAR → ADP + Phosphate + L-Glutamate + H+ + 5'-Phosphoribosylformylglycinamidine in the cytosol_0. 5 Phosphoribosylformylglycinamide L glutamine amido ligase ADP forming (EC 6.3.5.3), encoded by unknown gene and fig|287.6628.peg.1247 and fig|287.6628.peg.1247.
- ATP + 5'-Phosphoribosylformylglycinamidine ⇌ ADP + Phosphate + H+ + AIR in the cytosol_0. 2 Formamido N1 5 phosphoribosylacetamidine cyclo ligase ADP forming (EC 6.3.3.1), encoded by fig|287.6628.peg.4474 or fig|287.6628.peg.4474.
- H2O + IMP ⇌ FAICAR in the cytosol_0. IMP 1,2-hydrolase (decyclizing) (EC 2.1.2.3, 3.5.4.10), encoded by fig|287.6628.peg.5658 and fig|287.6628.peg.5658.
- PRPP + Adenine → PPi + AMP + H+ in the cytosol_0. AMP diphosphate phospho D ribosyltransferase (EC 2.4.2.7, 2.4.2.8), encoded by fig|287.6628.peg.3850.
- GTP + trdrd → H2O + dGTP + trdox in the cytosol_0. 2 Deoxyguanosine 5 triphosphate oxydized thioredoxin 2 oxidoreductase (EC 1.17.4.2), encoded by fig|287.6628.peg.3442.
- ATP + dGDP ⇌ ADP + dGTP in the cytosol_0. ATP dGDP phosphotransferase (EC 2.7.4.6), encoded by fig|287.6628.peg.1195.
- H2O + Allantoate ⇌ Urea + Ureidoglycolate in the cytosol_0. Allantoate amidinohydrolase (EC 3.5.3.4), encoded by fig|287.6628.peg.3968.
- H2O + 2 H+ + Urea → CO2 + 2 NH3 in the cytosol_0. Urea amidohydrolase (EC 3.5.1.5), encoded by ((fig|287.6628.peg.5673 or fig|287.6628.peg.3042) and fig|287.6628.peg.5672 and fig|287.6628.peg.5670) or (fig|287.6628.peg.5669 and (fig|287.6628.peg.3041 or fig|287.6628.peg.5699) and fig|287.6628.peg.5698 and fig|287.6628.peg.5697) or fig|287.6628.peg.326.
- H2O + Ureidoglycine ⇌ NH3 + Ureidoglycolate in the cytosol_0. Ureidoglycine aminohydrolase (EC 3.5.3.-, 3.5.3.26), encoded by fig|287.6628.peg.325.
- H2O + L-Glutamine + PRPP → PPi + L-Glutamate + H+ + 5-Phosphoribosylamine in the cytosol_0. 5 phosphoribosylamine diphosphate phospho alpha D ribosyltransferase glutamate amidating (EC 2.4.2.14), encoded by fig|287.6628.peg.1915 or fig|287.6628.peg.687.
- ATP + Glycine + 5-Phosphoribosylamine → ADP + Phosphate + H+ + GAR in the cytosol_0. 5-Phospho-D-ribosylamine:glycine ligase (ADP-forming) (EC 6.3.4.13), encoded by fig|287.6628.peg.5659.
- ATP + GDP ⇌ ADP + GTP in the cytosol_0. ATP GDP phosphotransferase (EC 2.7.4.6), encoded by fig|287.6628.peg.1195.
- H2O + AppppA → 2 ADP in the cytosol_0. P1 P4 bis5 adenosyl tetraphosphate nucleotidebisphosphohydrolase (EC 3.6.1.41), encoded by fig|287.6628.peg.642.
- ATP + H+ + dGMP ⇌ ADP + dGDP in the cytosol_0. ATP:(d)GMP phosphotransferase (EC 2.7.4.12, 2.7.4.8), encoded by fig|287.6628.peg.6196 or fig|287.6628.peg.6196.
- ATP + L-Aspartate + 5'-Phosphoribosyl-4-carboxy-5-aminoimidazole → ADP + Phosphate + H+ + SAICAR in the cytosol_0. 1 5 Phosphoribosyl 5 amino 4 carboxyimidazole L aspartate ligase ADP forming (EC 6.3.2.6), encoded by fig|287.6628.peg.4415 or fig|287.6628.peg.4474.
- ATP + IDP ⇌ ADP + ITP in the cytosol_0. ATP IDP phosphotransferase (EC 2.7.4.6), encoded by fig|287.6628.peg.1195.
- H2O + ADPribose → AMP + 2 H+ + ribose-5-phosphate in the cytosol_0. ADPribose ribophosphohydrolase (EC 3.6.1.-, 3.6.1.13, 3.6.1.21), encoded by fig|287.6628.peg.2278 or fig|287.6628.peg.5779.
- ADP + trdrd → H2O + dADP + trdox in the cytosol_0. 2 Deoxyadenosine 5 diphosphate oxidized thioredoxin 2 oxidoreductase (EC 1.17.4.1), encoded by fig|287.6628.peg.4252 or fig|287.6628.peg.4251.
- ATP + H+ + dAMP ⇌ ADP + dADP in the cytosol_0. ATP dAMP phosphotransferase (EC 2.7.4.11, 2.7.4.3), encoded by fig|287.6628.peg.1330.
- ATP + dADP ⇌ ADP + dATP in the cytosol_0. ATP dADP phosphotransferase (EC 2.7.4.6), encoded by fig|287.6628.peg.1195.
- ATP + Sulfate ⇌ PPi + APS in the cytosol_0. ATP:sulfate adenylyltransferase (EC 2.7.7.4), encoded by fig|287.6628.peg.5084 or fig|287.6628.peg.5083.
- ATP + APS ⇌ ADP + 3-phosphoadenylylsulfate + H+ in the cytosol_0. ATP:adenylylsulfate 3'-phosphotransferase (EC 2.7.1.25), encoded by fig|287.6628.peg.5083 or fig|287.6628.peg.4097.
- ATP + GTP ⇌ AMP + 2 H+ + Guanosine 5'-triphosphate,3'-diphosphate in the cytosol_0. ATP GTP 3 diphosphotransferase (EC 2.7.6.5), encoded by fig|287.6628.peg.4487 or fig|287.6628.peg.6198.
- ATP → PPi + H+ + cAMP in the cytosol_0. ATP diphosphate lyase cyclizing 3 5 cyclic AMP forming (EC 4.6.1.1), encoded by (fig|287.6628.peg.1278 or fig|287.6628.peg.6129) or (fig|287.6628.peg.1278 or fig|287.6628.peg.6129).
- H2O + cAMP ⇌ AMP + H+ in the cytosol_0. Adenosine 3',5'-phosphate 5'-nucleotidohydrolase (EC 3.1.4.17, 3.1.4.53), encoded by fig|287.6628.peg.5777.
- ATP + Adenosine ⇌ ADP + AMP + H+ in the cytosol_0. ATP:adenosine 5'-phosphotransferase (EC 2.7.1.20, 2.7.1.74), encoded by fig|287.6628.peg.5176.
- GDP + trdrd → H2O + dGDP + trdox in the cytosol_0. 2 Deoxyguanosine 5 diphosphate oxidized thioredoxin 2 oxidoreductase (EC 1.17.4.1), encoded by fig|287.6628.peg.4252 or fig|287.6628.peg.4251.
- ATP + CO2 + NH3 ⇌ ADP + 2 H+ + Carbamoylphosphate in the cytosol_0. ATP:carbamate phosphotransferase (EC 2.7.2.2), encoded by fig|287.6628.peg.6025.
- H2O + 5-Hydroxyisourate → H+ + 5-Hydroxy-2-oxo-4-ureido-2,5-dihydro-1H-imidazole-5-carboxylate in the cytosol_0. 5-Hydroxyisourate amidohydrolase (EC 3.5.2.17), encoded by fig|287.6628.peg.1498 or fig|287.6628.peg.6410 or fig|287.6628.peg.440.
- 5-Hydroxy-2-oxo-4-ureido-2,5-dihydro-1H-imidazole-5-carboxylate → CO2 + (R)-Allantoin in the cytosol_0. rxn04457, encoded by unknown gene.
- H2O + H+ + Deoxyadenosine → NH3 + Deoxyinosine in the cytosol_0. Deoxyadenosine aminohydrolase (EC 3.5.4.4), encoded by fig|287.6628.peg.166.
- H2O + H+ + Adenosine → NH3 + Inosine in the cytosol_0. Adenosine aminohydrolase (EC 3.5.4.4), encoded by fig|287.6628.peg.166.
- ATP + trdrd → H2O + dATP + trdox in the cytosol_0. 2 Deoxyadenosine 5 triphosphate oxydized thioredoxin 2 oxidoreductase (EC 1.17.4.2), encoded by fig|287.6628.peg.3442.
- H2O + 2 H+ + 5-Ureido-4-imidazole carboxylate ⇌ CO2 + NH3 + 5-Amino-4-imidazole carboxylate in the cytosol_0. rxn03323 (EC 3.5.3.-), encoded by fig|287.6628.peg.325.

Genes: fig|287.6628.peg.5408, fig|287.6628.peg.2433, fig|287.6628.peg.3429, fig|287.6628.peg.3870, fig|287.6628.peg.3869, fig|287.6628.peg.5777, fig|287.6628.peg.5083, fig|287.6628.peg.4097, fig|287.6628.peg.6198, fig|287.6628.peg.1330, fig|287.6628.peg.1019, fig|287.6628.peg.3442, fig|287.6628.peg.3968, fig|287.6628.peg.161, fig|287.6628.peg.472, fig|287.6628.peg.3850, fig|287.6628.peg.1915, fig|287.6628.peg.687, fig|287.6628.peg.1195, fig|287.6628.peg.5744, fig|287.6628.peg.642, fig|287.6628.peg.6196, fig|287.6628.peg.4415, fig|287.6628.peg.4474, fig|287.6628.peg.6156, fig|287.6628.peg.5658, fig|287.6628.peg.2278, fig|287.6628.peg.5779, fig|287.6628.peg.325, fig|287.6628.peg.5659, fig|287.6628.peg.4252, fig|287.6628.peg.4251, fig|287.6628.peg.5084, fig|287.6628.peg.4487, fig|287.6628.peg.1278, fig|287.6628.peg.6129, fig|287.6628.peg.5673, fig|287.6628.peg.3042, fig|287.6628.peg.5672, fig|287.6628.peg.5670, fig|287.6628.peg.5669, fig|287.6628.peg.3041, fig|287.6628.peg.5699, fig|287.6628.peg.5698, fig|287.6628.peg.5697, fig|287.6628.peg.326, fig|287.6628.peg.1234, fig|287.6628.peg.1247, fig|287.6628.peg.5176, fig|287.6628.peg.6025, fig|287.6628.peg.1498, fig|287.6628.peg.6410, fig|287.6628.peg.440, fig|287.6628.peg.3872, fig|287.6628.peg.152, fig|287.6628.peg.160, fig|287.6628.peg.2718, fig|287.6628.peg.166, fig|287.6628.peg.4475